A KEGG organism pathway
Organism: Chlamydia trachomatis J/6276tet1 (Prokaryotes > Bacteria > Chlamydiota > Chlamydia)
Derived from the reference map by orthology, which does not show that the pathway is active here.

Reaction sequence 1:
1) L-Glutamate <=> L-Glutamyl-tRNA(Glu). tRNA(Glu) + L-Glutamate + ATP <=> L-Glutamyl-tRNA(Glu) + Diphosphate + AMP (R05578, EC 6.1.1.17). Catalysed by glutamyl-tRNA synthetase: gltX (CTJTET1_02340).
2) L-Glutamyl-tRNA(Glu) <=> (S)-4-Amino-5-oxopentanoate. L-Glutamyl-tRNA(Glu) + NADPH + H+ <=> (S)-4-Amino-5-oxopentanoate + tRNA(Glu) + NADP+ (R04109, EC 1.2.1.70). Catalysed by glutamyl-tRNA reductase: hemA (CTJTET1_03530).
3) (S)-4-Amino-5-oxopentanoate <=> 5-Aminolevulinate. 5-Aminolevulinate <=> (S)-4-Amino-5-oxopentanoate (R02272, EC 5.4.3.8). Catalysed by glutamate-1-semialdehyde 2,1-aminomutase: CTJTET1_01095.
4) 5-Aminolevulinate <=> Porphobilinogen. 2 5-Aminolevulinate <=> Porphobilinogen + 2 H2O (R00036, EC 4.2.1.24). Catalysed by porphobilinogen synthase: CTJTET1_03370.
5) Porphobilinogen <=> Hydroxymethylbilane. 4 Porphobilinogen + H2O <=> Hydroxymethylbilane + 4 Ammonia (R00084, EC 2.5.1.61). Catalysed by hydroxymethylbilane synthase: CTJTET1_01550.
6) Hydroxymethylbilane <=> Uroporphyrinogen III. Hydroxymethylbilane <=> Uroporphyrinogen III + H2O (R03165, EC 4.2.1.75). Catalysed by uroporphyrinogen-III synthase: hemD (CTJTET1_02275).
7) Uroporphyrinogen III <=> Coproporphyrinogen III. Uroporphyrinogen III <=> Coproporphyrinogen III + 4 CO2 (R03197, EC 4.1.1.37). Catalysed by uroporphyrinogen decarboxylase: hemE (CTJTET1_03995), hemE (CTJTET1_04150).
8) Coproporphyrinogen III <=> Protoporphyrinogen IX. Coproporphyrinogen III + 2 S-Adenosyl-L-methionine <=> Protoporphyrinogen IX + 2 CO2 + 2 L-Methionine + 2 5'-Deoxyadenosine (R06895, EC 1.3.98.3). Catalysed by oxygen-independent coproporphyrinogen III oxidase: CTJTET1_03990, CTJTET1_04145.
9) Protoporphyrinogen IX <=> Protoporphyrin. Protoporphyrinogen IX + 3 Oxygen <=> Protoporphyrin + 3 Hydrogen peroxide (R03222, EC 1.3.3.4). Catalysed by protoporphyrinogen/coproporphyrinogen III oxidase: CTJTET1_03985, CTJTET1_04140.
10) Protoporphyrin <=> Heme. Protoporphyrin + Fe2+ <=> Heme + 2 H+ (R00310, EC 4.98.1.1). Catalysed by protoporphyrin/coproporphyrin ferrochelatase: hemH (CTJTET1_02575).

Reaction sequence 2:
1) Phosphoenolpyruvate + D-Erythrose 4-phosphate <=> 2-Dehydro-3-deoxy-D-arabino-heptonate 7-phosphate. Phosphoenolpyruvate + D-Erythrose 4-phosphate + H2O <=> 2-Dehydro-3-deoxy-D-arabino-heptonate 7-phosphate + Orthophosphate (R01826, EC 2.5.1.54). Catalysed by 3-deoxy-7-phosphoheptulonate synthase: CTJTET1_01995.
2) 2-Dehydro-3-deoxy-D-arabino-heptonate 7-phosphate <=> 3-Dehydroquinate. 2-Dehydro-3-deoxy-D-arabino-heptonate 7-phosphate <=> 3-Dehydroquinate + Orthophosphate (R03083, EC 4.2.3.4). Catalysed by 3-dehydroquinate synthase: aroB (CTJTET1_01930).
3) 3-Dehydroquinate <=> 3-Dehydroshikimate. 3-Dehydroquinate <=> 3-Dehydroshikimate + H2O (R03084, EC 4.2.1.10). Catalysed by 3-dehydroquinate dehydratase / shikimate dehydrogenase: aroDE (CTJTET1_01935).
4) 3-Dehydroshikimate <=> Shikimate. Shikimate + NADP+ <=> 3-Dehydroshikimate + NADPH + H+ (R02413, EC 1.1.1.25). Catalysed by 3-dehydroquinate dehydratase / shikimate dehydrogenase: aroDE.
5) Shikimate <=> Shikimate 3-phosphate. ATP + Shikimate <=> ADP + Shikimate 3-phosphate (R02412, EC 2.7.1.71). Catalysed by shikimate kinase: CTJTET1_01920.
6) Shikimate 3-phosphate <=> 5-O-(1-Carboxyvinyl)-3-phosphoshikimate. Phosphoenolpyruvate + Shikimate 3-phosphate <=> Orthophosphate + 5-O-(1-Carboxyvinyl)-3-phosphoshikimate (R03460, EC 2.5.1.19). Catalysed by 3-phosphoshikimate 1-carboxyvinyltransferase: CTJTET1_01915.
7) 5-O-(1-Carboxyvinyl)-3-phosphoshikimate <=> Chorismate. 5-O-(1-Carboxyvinyl)-3-phosphoshikimate <=> Chorismate + Orthophosphate (R01714, EC 4.2.3.5). Catalysed by chorismate synthase: CTJTET1_01925.

Reaction sequence 3 (genes listed for only part of it):
1) GTP <=> 2,5-Diamino-6-(5-phospho-D-ribosylamino)pyrimidin-4(3H)-one. GTP + 4 H2O <=> Formate + 2,5-Diamino-6-(5-phospho-D-ribosylamino)pyrimidin-4(3H)-one + 2 Orthophosphate (R00425, EC 3.5.4.25). Catalysed by 3,4-dihydroxy 2-butanone 4-phosphate synthase / GTP cyclohydrolase II: CTJTET1_03910.
2) 2,5-Diamino-6-(5-phospho-D-ribosylamino)pyrimidin-4(3H)-one <=> 5-Amino-6-(5'-phosphoribosylamino)uracil. 2,5-Diamino-6-(5-phospho-D-ribosylamino)pyrimidin-4(3H)-one + H2O <=> 5-Amino-6-(5'-phosphoribosylamino)uracil + Ammonia (R03459, EC 3.5.4.26). Catalysed by diaminohydroxyphosphoribosylaminopyrimidine deaminase / 5-amino-6-(5-phosphoribosylamino)uracil reductase: CTJTET1_03905.
3) 5-Amino-6-(5'-phosphoribosylamino)uracil <=> 5-Amino-6-(5'-phospho-D-ribitylamino)uracil. 5-Amino-6-(5'-phospho-D-ribitylamino)uracil + NADP+ <=> 5-Amino-6-(5'-phosphoribosylamino)uracil + NADPH + H+ (R03458, EC 1.1.1.193). Catalysed by diaminohydroxyphosphoribosylaminopyrimidine deaminase / 5-amino-6-(5-phosphoribosylamino)uracil reductase: CTJTET1_03905.
4) 5-Amino-6-(5'-phospho-D-ribitylamino)uracil <=> 5-Amino-6-(1-D-ribitylamino)uracil. Reaction R07280. No gene is listed for this step.
5) New starting compound: D-Ribulose 5-phosphate <=> L-3,4-Dihydroxybutan-2-one 4-phosphate. D-Ribulose 5-phosphate <=> L-3,4-Dihydroxybutan-2-one 4-phosphate + Formate (R07281, EC 4.1.99.12). Catalysed by 3,4-dihydroxy 2-butanone 4-phosphate synthase / GTP cyclohydrolase II: CTJTET1_03910.
6) 5-Amino-6-(1-D-ribitylamino)uracil + L-3,4-Dihydroxybutan-2-one 4-phosphate <=> 6,7-Dimethyl-8-(D-ribityl)lumazine. 5-Amino-6-(1-D-ribitylamino)uracil + L-3,4-Dihydroxybutan-2-one 4-phosphate <=> 6,7-Dimethyl-8-(D-ribityl)lumazine + 2 H2O + Orthophosphate (R04457, EC 2.5.1.78). Catalysed by 6,7-dimethyl-8-ribityllumazine synthase: ribH (CTJTET1_03915).
7) 6,7-Dimethyl-8-(D-ribityl)lumazine <=> Riboflavin. 2 6,7-Dimethyl-8-(D-ribityl)lumazine <=> Riboflavin + 5-Amino-6-(1-D-ribitylamino)uracil (R00066, EC 2.5.1.9). Catalysed by riboflavin synthase: CTJTET1_02120.
8) Riboflavin <=> FMN. ATP + Riboflavin <=> ADP + FMN (R00549, EC 2.7.1.26). Catalysed by riboflavin kinase / FMN adenylyltransferase: CTJTET1_00485.
9) FMN <=> FAD. ATP + FMN <=> Diphosphate + FAD (R00161, EC 2.7.7.2). Catalysed by riboflavin kinase / FMN adenylyltransferase: CTJTET1_00485.

Reaction sequence 4 (genes listed for only part of it):
1) D-Glyceraldehyde 3-phosphate + Pyruvate <=> 1-Deoxy-D-xylulose 5-phosphate. Pyruvate + D-Glyceraldehyde 3-phosphate <=> 1-Deoxy-D-xylulose 5-phosphate + CO2 (R05636, EC 2.2.1.7). Catalysed by 1-deoxy-D-xylulose-5-phosphate synthase: CTJTET1_01720.
2) 1-Deoxy-D-xylulose 5-phosphate <=> 2-C-Methyl-D-erythritol 4-phosphate. 2-C-Methyl-D-erythritol 4-phosphate + NADP+ <=> 1-Deoxy-D-xylulose 5-phosphate + NADPH + H+ (R05688, EC 1.1.1.267). Catalysed by 1-deoxy-D-xylulose-5-phosphate reductoisomerase: CTJTET1_00380.
3) 2-C-Methyl-D-erythritol 4-phosphate <=> 4-(Cytidine 5'-diphospho)-2-C-methyl-D-erythritol. 2-C-Methyl-D-erythritol 4-phosphate + CTP <=> 4-(Cytidine 5'-diphospho)-2-C-methyl-D-erythritol + Diphosphate (R05633, EC 2.7.7.60). Catalysed by 2-C-methyl-D-erythritol 4-phosphate cytidylyltransferase: ispD (CTJTET1_02435).
4) 4-(Cytidine 5'-diphospho)-2-C-methyl-D-erythritol <=> 2-Phospho-4-(cytidine 5'-diphospho)-2-C-methyl-D-erythritol. 4-(Cytidine 5'-diphospho)-2-C-methyl-D-erythritol + ATP <=> 2-Phospho-4-(cytidine 5'-diphospho)-2-C-methyl-D-erythritol + ADP (R05634, EC 2.7.1.148). Catalysed by 4-diphosphocytidyl-2-C-methyl-D-erythritol kinase: CTJTET1_04455.
5) 2-Phospho-4-(cytidine 5'-diphospho)-2-C-methyl-D-erythritol <=> 2-C-Methyl-D-erythritol 2,4-cyclodiphosphate. 2-Phospho-4-(cytidine 5'-diphospho)-2-C-methyl-D-erythritol <=> 2-C-Methyl-D-erythritol 2,4-cyclodiphosphate + CMP (R05637, EC 4.6.1.12). Catalysed by 2-C-methyl-D-erythritol 2,4-cyclodiphosphate synthase: ispF (CTJTET1_02280).
6) 2-C-Methyl-D-erythritol 2,4-cyclodiphosphate <=> 1-Hydroxy-2-methyl-2-butenyl 4-diphosphate. 2-C-Methyl-D-erythritol 2,4-cyclodiphosphate + 2 Reduced ferredoxin <=> 1-Hydroxy-2-methyl-2-butenyl 4-diphosphate + H2O + 2 Oxidized ferredoxin (R08689, EC 1.17.7.1). Catalysed by (E)-4-hydroxy-3-methylbut-2-enyl-diphosphate synthase: CTJTET1_00305. Alternatively: 1-Hydroxy-2-methyl-2-butenyl 4-diphosphate + H2O + Oxidized flavodoxin <=> 2-C-Methyl-D-erythritol 2,4-cyclodiphosphate + Reduced flavodoxin (R10859, EC 1.17.7.3). Catalysed by (E)-4-hydroxy-3-methylbut-2-enyl-diphosphate synthase: CTJTET1_00305.
7) 1-Hydroxy-2-methyl-2-butenyl 4-diphosphate <=> Isopentenyl diphosphate. 1-Hydroxy-2-methyl-2-butenyl 4-diphosphate + 2 Reduced ferredoxin + 2 H+ <=> Isopentenyl diphosphate + 2 Oxidized ferredoxin + H2O (R05884, EC 1.17.7.4). Catalysed by 4-hydroxy-3-methylbut-2-en-1-yl diphosphate reductase: ispH (CTJTET1_04765).
8) Isopentenyl diphosphate <=> Dimethylallyl diphosphate. Reaction R01123. No gene is listed for this step.

Reaction sequence 5 (genes listed for only part of it):
1) L-Aspartate <=> 4-Phospho-L-aspartate. ATP + L-Aspartate <=> ADP + 4-Phospho-L-aspartate (R00480, EC 2.7.2.4). Catalysed by aspartate kinase: CTJTET1_01895.
2) 4-Phospho-L-aspartate <=> L-Aspartate 4-semialdehyde. L-Aspartate 4-semialdehyde + Orthophosphate + NADP+ <=> 4-Phospho-L-aspartate + NADPH + H+ (R02291, EC 1.2.1.11). Catalysed by aspartate-semialdehyde dehydrogenase: CTJTET1_01900.
3) L-Aspartate 4-semialdehyde <=> (2S,4S)-4-Hydroxy-2,3,4,5-tetrahydrodipicolinate. L-Aspartate 4-semialdehyde + Pyruvate <=> (2S,4S)-4-Hydroxy-2,3,4,5-tetrahydrodipicolinate + H2O (R10147, EC 4.3.3.7). Catalysed by 4-hydroxy-tetrahydrodipicolinate synthase: CTJTET1_01890.
4) (2S,4S)-4-Hydroxy-2,3,4,5-tetrahydrodipicolinate <=> 2,3,4,5-Tetrahydrodipicolinate. 2,3,4,5-Tetrahydrodipicolinate + NAD+ + H2O <=> (2S,4S)-4-Hydroxy-2,3,4,5-tetrahydrodipicolinate + NADH + H+ (R04198, EC 1.17.1.8). Catalysed by 4-hydroxy-tetrahydrodipicolinate reductase: CTJTET1_01905. Alternatively: 2,3,4,5-Tetrahydrodipicolinate + NADP+ + H2O <=> (2S,4S)-4-Hydroxy-2,3,4,5-tetrahydrodipicolinate + NADPH + H+ (R04199, EC 1.17.1.8). Catalysed by 4-hydroxy-tetrahydrodipicolinate reductase: CTJTET1_01905.
5) 2,3,4,5-Tetrahydrodipicolinate <=> LL-2,6-Diaminoheptanedioate. LL-2,6-Diaminoheptanedioate + 2-Oxoglutarate <=> 2,3,4,5-Tetrahydrodipicolinate + L-Glutamate + H2O (R07613, EC 2.6.1.83). Catalysed by LL-diaminopimelate aminotransferase: CTJTET1_02040.
6) LL-2,6-Diaminoheptanedioate <=> meso-2,6-Diaminoheptanedioate (R02735, EC 5.1.1.7). Catalysed by diaminopimelate epimerase: dapF (CTJTET1_02255).
7) meso-2,6-Diaminoheptanedioate <=> L-Lysine. Reaction R00451. No gene is listed for this step.

Reaction sequence 6 (genes listed for only part of it):
1) D-Glucose 1-phosphate <=> ADP-glucose. ATP + D-Glucose 1-phosphate <=> Diphosphate + ADP-glucose (R00948, EC 2.7.7.27). Catalysed by glucose-1-phosphate adenylyltransferase: CTJTET1_02595.
2) ADP-glucose <=> Amylose. ADP-glucose + Amylose <=> ADP + Amylose (R02421, EC 2.4.1.21). Catalysed by starch synthase: glgA (CTJTET1_04425).
3) Amylose <=> Starch (R02110, EC 2.4.1.18). Catalysed by 1,4-alpha-glucan branching enzyme: CTJTET1_04805.
4) Starch <=> Maltodextrin. Starch + n H2O <=> (n+1) Maltodextrin (R11261, EC 3.2.1.68). Catalysed by isoamylase: CTJTET1_00225.
5) Maltodextrin <=> 1-alpha-D-[(1->4)-alpha-D-Glucosyl](n-1)-alpha-D-glucopyranoside. Reaction R01824. No gene is listed for this step.
6) 1-alpha-D-[(1->4)-alpha-D-Glucosyl](n-1)-alpha-D-glucopyranoside <=> alpha,alpha-Trehalose. Reaction R11256. No gene is listed for this step.

Reaction sequence 7:
1) Dimethylallyl diphosphate + Isopentenyl diphosphate <=> Geranyl diphosphate. Dimethylallyl diphosphate + Isopentenyl diphosphate <=> Diphosphate + Geranyl diphosphate (R01658, EC 2.5.1.1). Catalysed by geranylgeranyl diphosphate synthase, type II: CTJTET1_03340.
2) Geranyl diphosphate + Isopentenyl diphosphate <=> trans,trans-Farnesyl diphosphate. Geranyl diphosphate + Isopentenyl diphosphate <=> Diphosphate + trans,trans-Farnesyl diphosphate (R02003, EC 2.5.1.10). Catalysed by geranylgeranyl diphosphate synthase, type II: CTJTET1_03340.
3) trans,trans-Farnesyl diphosphate + Isopentenyl diphosphate <=> Geranylgeranyl diphosphate. trans,trans-Farnesyl diphosphate + Isopentenyl diphosphate <=> Diphosphate + Geranylgeranyl diphosphate (R02061, EC 2.5.1.29). Catalysed by geranylgeranyl diphosphate synthase, type II: CTJTET1_03340.

Further reactions:
* trans-Anhydromevalonate 5-phosphate <=> Isopentenyl phosphate. trans-Anhydromevalonate 5-phosphate <=> Isopentenyl phosphate + CO2 (R12895, EC 4.1.1.126). Catalysed by flavin prenyltransferase: CTJTET1_01145.
* Glycine <=> L-Serine. 5,10-Methylenetetrahydrofolate + Glycine + H2O <=> Tetrahydrofolate + L-Serine (R00945, EC 2.1.2.1). Catalysed by glycine hydroxymethyltransferase: CTJTET1_02265.
* Glycine <=> Ammonia. Glycine + Tetrahydrofolate + NAD+ <=> 5,10-Methylenetetrahydrofolate + Ammonia + CO2 + NADH + H+ (R01221, EC 1.4.1.27). Catalysed by dihydrolipoyl dehydrogenase: CTJTET1_02960; glycine cleavage system H protein: CTJTET1_01460.
* Demethylmenaquinol <=> Menaquinol. Demethylmenaquinol + S-Adenosyl-L-methionine <=> Menaquinol + S-Adenosyl-L-homocysteine (R09736, EC 2.1.1.163). Catalysed by demethylmenaquinone methyltransferase / 2-methoxy-6-polyprenyl-1,4-benzoquinol methylase: ubiE (CTJTET1_02245).
* 4-Hydroxybenzoate + all-trans-Polyprenyl diphosphate <=> 4-Hydroxy-3-polyprenylbenzoate. all-trans-Polyprenyl diphosphate + 4-Hydroxybenzoate <=> 4-Hydroxy-3-polyprenylbenzoate + Diphosphate (R05000, EC 2.5.1.39). Catalysed by 4-hydroxybenzoate polyprenyltransferase: ubiA (CTJTET1_01140).
* 4-Hydroxy-3-polyprenylbenzoate <=> 2-Polyprenylphenol. 2-Polyprenylphenol + CO2 <=> 4-Hydroxy-3-polyprenylbenzoate (R04985, EC 4.1.1.98). Catalysed by flavin prenyltransferase: CTJTET1_01145.
* 2-Methoxy-6-all-trans-polyprenyl-1,4-benzoquinol <=> 5-Methoxy-2-methyl-3-(all-trans-polyprenyl)benzene-1,4-diol. S-Adenosyl-L-methionine + 2-Methoxy-6-all-trans-polyprenyl-1,4-benzoquinol <=> S-Adenosyl-L-homocysteine + 5-Methoxy-2-methyl-3-(all-trans-polyprenyl)benzene-1,4-diol (R09737, EC 2.1.1.201). Catalysed by demethylmenaquinone methyltransferase / 2-methoxy-6-polyprenyl-1,4-benzoquinol methylase: ubiE.
* D-Mannose 6-phosphate <=> D-Mannose 1-phosphate (R01818, EC 5.4.2.8). Catalysed by phosphomannomutase: CTJTET1_01530.
* Anthraniloyl-CoA <=> 2-Methylquinolin-4-ol. Anthraniloyl-CoA + 2 Malonyl-CoA <=> 2-Methylquinolin-4-ol + 3 CO2 + 3 CoA (R12049, EC 2.3.1.-). Catalysed by acyl carrier protein: acpP (CTJTET1_01230).
* Indoleglycerol phosphate <=> Indole. Indoleglycerol phosphate <=> Indole + D-Glyceraldehyde 3-phosphate (R02340, EC 4.2.1.20). Catalysed by tryptophan synthase alpha chain: CTJTET1_00895; tryptophan synthase beta chain: CTJTET1_00890.
* (S)-Malate <=> Oxaloacetate. (S)-Malate + NAD+ <=> Oxaloacetate + NADH + H+ (R00342, EC 1.1.1.37). Catalysed by malate dehydrogenase: CTJTET1_01965.
* Indoleglycerol phosphate <=> L-Tryptophan. L-Serine + Indoleglycerol phosphate <=> L-Tryptophan + D-Glyceraldehyde 3-phosphate + H2O (R02722, EC 4.2.1.20). Catalysed by tryptophan synthase alpha chain: CTJTET1_00895; tryptophan synthase beta chain: CTJTET1_00890.
* Phenylpyruvate <=> L-Phenylalanine. L-Phenylalanine + 2-Oxoglutarate <=> Phenylpyruvate + L-Glutamate (R00694, EC 2.6.1.1). Catalysed by aspartate aminotransferase: CTJTET1_03390.
* trans,trans-Farnesyl diphosphate <=> di-trans,poly-cis-Undecaprenyl diphosphate. trans,trans-Farnesyl diphosphate + 8 Isopentenyl diphosphate <=> di-trans,poly-cis-Undecaprenyl diphosphate + 8 Diphosphate (R06447, EC 2.5.1.31). Catalysed by undecaprenyl diphosphate synthase: CTJTET1_02370.
* Acyl-carrier protein + Malonyl-CoA <=> Malonyl-[acyl-carrier protein]. Malonyl-CoA + Acyl-carrier protein <=> CoA + Malonyl-[acyl-carrier protein] (R01626, EC 2.3.1.39). Catalysed by [acyl-carrier-protein] S-malonyltransferase: CTJTET1_01240.
* Acetyl-CoA <=> Malonyl-CoA. ATP + Acetyl-CoA + HCO3- <=> ADP + Orthophosphate + Malonyl-CoA (R00742, EC 6.4.1.2). Catalysed by acetyl-CoA carboxylase, biotin carboxylase subunit: CTJTET1_00645; acetyl-CoA carboxylase carboxyl transferase subunit alpha: CTJTET1_01375; acetyl-CoA carboxylase carboxyl transferase subunit beta: CTJTET1_01520; acetyl-CoA carboxylase biotin carboxyl carrier protein: CTJTET1_00640.
* Malonyl-CoA <=> Dodecanoyl-[acyl-carrier protein]. Malonyl-CoA + Acetyl-CoA <=> Dodecanoyl-[acyl-carrier protein] (R11671). Catalysed by 3-oxoacyl-[acyl-carrier protein] reductase: fabG (CTJTET1_01235); enoyl-[acyl-carrier protein] reductase I: CTJTET1_00545; [acyl-carrier-protein] S-malonyltransferase: CTJTET1_01240.
* L-Aspartate <=> Oxaloacetate. L-Aspartate + 2-Oxoglutarate <=> Oxaloacetate + L-Glutamate (R00355, EC 2.6.1.1). Catalysed by aspartate aminotransferase: CTJTET1_03390.
* Pyruvate <=> Phosphoenolpyruvate. ATP + Pyruvate <=> ADP + Phosphoenolpyruvate (R00200, EC 2.7.1.40). Catalysed by pyruvate kinase: CTJTET1_01725.
* Pyruvate <=> Acetyl-CoA. Pyruvate + CoA + NAD+ <=> Acetyl-CoA + CO2 + NADH + H+ (R00209, EC 1.2.1.104). Catalysed by pyruvate dehydrogenase E1 component subunit alpha: CTJTET1_01275; pyruvate dehydrogenase E1 component subunit beta: CTJTET1_01280; dihydrolipoyl dehydrogenase: CTJTET1_02960; pyruvate dehydrogenase E2 component (dihydrolipoyllysine-residue acetyltransferase): CTJTET1_01285.
* Oxaloacetate <=> Phosphoenolpyruvate. GTP + Oxaloacetate <=> GDP + Phosphoenolpyruvate + CO2 (R00431, EC 4.1.1.32). Catalysed by phosphoenolpyruvate carboxykinase (GTP): CTJTET1_03800.
* Oxaloacetate <=> Phosphoenolpyruvate. ITP + Oxaloacetate <=> IDP + Phosphoenolpyruvate + CO2 (R00726, EC 4.1.1.32). Catalysed by phosphoenolpyruvate carboxykinase (GTP): CTJTET1_03800.
* 4-Coumarate <=> 4-Hydroxystyrene. 4-Coumarate <=> 4-Hydroxystyrene + CO2 (R02952, EC 4.1.1.102). Catalysed by flavin prenyltransferase: CTJTET1_01145.
* L-Tyrosine <=> 3-(4-Hydroxyphenyl)pyruvate. L-Tyrosine + 2-Oxoglutarate <=> 3-(4-Hydroxyphenyl)pyruvate + L-Glutamate (R00734, EC 2.6.1.1). Catalysed by aspartate aminotransferase: CTJTET1_03390.
* Dimethylallyl diphosphate <=> tRNA containing 6-isopentenyladenosine. Dimethylallyl diphosphate + tRNA adenine <=> Diphosphate + tRNA containing 6-isopentenyladenosine (R01122, EC 2.5.1.75). Catalysed by tRNA dimethylallyltransferase: miaA (CTJTET1_04255).
* Dimethylallyl diphosphate <=> 1-Hydroxy-2-methyl-2-butenyl 4-diphosphate. Dimethylallyl diphosphate + 2 Oxidized ferredoxin + H2O <=> 1-Hydroxy-2-methyl-2-butenyl 4-diphosphate + 2 Reduced ferredoxin + 2 H+ (R08210, EC 1.17.7.4). Catalysed by 4-hydroxy-3-methylbut-2-en-1-yl diphosphate reductase: ispH.
* 3-[(1-Carboxyvinyl)oxy]benzoate <=> 6-Amino-6-deoxyfutalosine. S-Adenosyl-L-methionine + 3-[(1-Carboxyvinyl)oxy]benzoate + H2O <=> 6-Amino-6-deoxyfutalosine + L-Methionine + HCO3- (R10667, EC 2.5.1.120). Catalysed by aminodeoxyfutalosine synthase: CTJTET1_02235.
* Dehypoxanthine futalosine <=> Cyclic dehypoxanthine futalosine. Dehypoxanthine futalosine + S-Adenosyl-L-methionine <=> Cyclic dehypoxanthine futalosine + 5'-Deoxyadenosine + L-Methionine (R08588, EC 1.21.98.1). Catalysed by cyclic dehypoxanthinyl futalosine synthase: CTJTET1_04260.
* L-Valine <=> 3-Methyl-2-oxobutanoic acid. L-Valine + H2O + NAD+ <=> 3-Methyl-2-oxobutanoic acid + Ammonia + NADH + H+ (R01434, EC 1.4.1.9). Catalysed by leucine dehydrogenase: CTJTET1_04290.
* L-Isoleucine <=> (S)-3-Methyl-2-oxopentanoic acid. L-Isoleucine + NAD+ + H2O <=> (S)-3-Methyl-2-oxopentanoic acid + Ammonia + NADH + H+ (R02196, EC 1.4.1.9). Catalysed by leucine dehydrogenase: CTJTET1_04290.
* 2-Oxoglutarate <=> Succinyl-CoA. 2-Oxoglutarate + CoA + NAD+ <=> Succinyl-CoA + CO2 + NADH + H+ (R08549, EC 1.2.1.105). Catalysed by 2-oxoglutarate dehydrogenase E1 component: sucA (CTJTET1_00290); dihydrolipoyl dehydrogenase: CTJTET1_02960; 2-oxoglutarate dehydrogenase E2 component (dihydrolipoamide succinyltransferase): CTJTET1_00295, CTJTET1_02090.
* Uroporphyrinogen I <=> Coproporphyrinogen I. Uroporphyrinogen I <=> Coproporphyrinogen I + 4 CO2 (R04972, EC 4.1.1.37). Catalysed by uroporphyrinogen decarboxylase: hemE.
* Coproporphyrinogen III <=> Coproporphyrin III. Coproporphyrinogen III + 3 Oxygen <=> Coproporphyrin III + 3 Hydrogen peroxide (R04178, EC 1.3.3.15). Catalysed by protoporphyrinogen/coproporphyrinogen III oxidase: CTJTET1_03985, CTJTET1_04140.
* 3-Phospho-D-glycerate <=> 3-Phospho-D-glyceroyl phosphate. ATP + 3-Phospho-D-glycerate <=> ADP + 3-Phospho-D-glyceroyl phosphate (R01512, EC 2.7.2.3). Catalysed by phosphoglycerate kinase: pgk (CTJTET1_03710).
* 2-Phospho-D-glycerate <=> Phosphoenolpyruvate. 2-Phospho-D-glycerate <=> Phosphoenolpyruvate + H2O (R00658, EC 4.2.1.11). Catalysed by enolase 1/2/3: eno (CTJTET1_03120).
* 2-Phospho-D-glycerate <=> 3-Phospho-D-glycerate (R01518, EC 5.4.2.11). Catalysed by 2,3-bisphosphoglycerate-dependent phosphoglycerate mutase: CTJTET1_03860.
* CDP-diacylglycerol <=> Phosphatidylserine. CDP-diacylglycerol + L-Serine <=> CMP + Phosphatidylserine (R01800, EC 2.7.8.8). Catalysed by CDP-diacylglycerol---serine O-phosphatidyltransferase: CTJTET1_04585.
* Phosphatidylserine <=> Phosphatidylethanolamine. Phosphatidylserine <=> Phosphatidylethanolamine + CO2 (R02055, EC 4.1.1.65). Catalysed by phosphatidylserine decarboxylase: CTJTET1_03740.
* Phosphatidate <=> CDP-diacylglycerol. CTP + Phosphatidate <=> Diphosphate + CDP-diacylglycerol (R01799, EC 2.7.7.41). Catalysed by phosphatidate cytidylyltransferase: CTJTET1_02380.
* Phosphatidate <=> 1-Acyl-sn-glycerol 3-phosphate. Phosphatidate + CoA <=> 1-Acyl-sn-glycerol 3-phosphate + Acyl-CoA (R02241, EC 2.3.1.51). Catalysed by 1-acyl-sn-glycerol-3-phosphate acyltransferase: CTJTET1_02390, CTJTET1_04300.
* ADP <=> ATP. ATP + NDP <=> ADP + Nucleoside triphosphate (R00331, EC 2.7.4.6). Catalysed by nucleoside-diphosphate kinase: ndk (CTJTET1_02665).
* sn-Glycerol 3-phosphate <=> Glycerone phosphate. sn-Glycerol 3-phosphate + NAD+ <=> Glycerone phosphate + NADH + H+ (R00842, EC 1.1.1.94). Catalysed by glycerol-3-phosphate dehydrogenase (NAD(P)+): gpsA (CTJTET1_03820).
* sn-Glycerol 3-phosphate <=> Glycerone phosphate. sn-Glycerol 3-phosphate + NADP+ <=> Glycerone phosphate + NADPH + H+ (R00844, EC 1.1.1.94). Catalysed by glycerol-3-phosphate dehydrogenase (NAD(P)+): gpsA.
* D-Ribulose 5-phosphate <=> D-Xylulose 5-phosphate (R01529, EC 5.1.3.1). Catalysed by ribulose-phosphate 3-epimerase: CTJTET1_00630.
* 2-Polyprenyl-6-methoxy-1,4-benzoquinone <=> 2-Polyprenyl-3-methyl-6-methoxy-1,4-benzoquinone. 2-Polyprenyl-6-methoxy-1,4-benzoquinone + S-Adenosyl-L-methionine <=> 2-Polyprenyl-3-methyl-6-methoxy-1,4-benzoquinone + S-Adenosyl-L-homocysteine (R08774). Catalysed by demethylmenaquinone methyltransferase / 2-methoxy-6-polyprenyl-1,4-benzoquinol methylase: ubiE.
* D-Fructose 6-phosphate <=> D-Fructose 1,6-bisphosphate. ATP + D-Fructose 6-phosphate <=> ADP + D-Fructose 1,6-bisphosphate (R00756, EC 2.7.1.11). Catalysed by 6-phosphofructokinase 1: CTJTET1_01070.
* D-Fructose 1,6-bisphosphate <=> Glycerone phosphate + D-Glyceraldehyde 3-phosphate (R01068, EC 4.1.2.13). Catalysed by fructose-bisphosphate aldolase, class I: CTJTET1_01120.
* D-Glyceraldehyde 3-phosphate <=> Glycerone phosphate (R01015, EC 5.3.1.1). Catalysed by triosephosphate isomerase (TIM): tpiA (CTJTET1_01700).
* D-Glyceraldehyde 3-phosphate <=> 3-Phospho-D-glyceroyl phosphate. D-Glyceraldehyde 3-phosphate + Orthophosphate + NAD+ <=> 3-Phospho-D-glyceroyl phosphate + NADH + H+ (R01061, EC 1.2.1.12). Catalysed by glyceraldehyde 3-phosphate dehydrogenase (phosphorylating): CTJTET1_02690.
* D-Glyceraldehyde 3-phosphate + D-Fructose 6-phosphate <=> D-Erythrose 4-phosphate + D-Xylulose 5-phosphate. D-Fructose 6-phosphate + D-Glyceraldehyde 3-phosphate <=> D-Erythrose 4-phosphate + D-Xylulose 5-phosphate (R01067, EC 2.2.1.1). Catalysed by transketolase: CTJTET1_04170.
* D-Glyceraldehyde 3-phosphate + Sedoheptulose 7-phosphate <=> D-Xylulose 5-phosphate + D-Ribose 5-phosphate. Sedoheptulose 7-phosphate + D-Glyceraldehyde 3-phosphate <=> D-Ribose 5-phosphate + D-Xylulose 5-phosphate (R01641, EC 2.2.1.1). Catalysed by transketolase: CTJTET1_04170.
* D-Ribose 5-phosphate <=> D-Ribulose 5-phosphate (R01056, EC 5.3.1.6). Catalysed by ribose 5-phosphate isomerase A: CTJTET1_01110.
* D-Glyceraldehyde 3-phosphate + Sedoheptulose 7-phosphate <=> D-Erythrose 4-phosphate + D-Fructose 6-phosphate. Sedoheptulose 7-phosphate + D-Glyceraldehyde 3-phosphate <=> D-Erythrose 4-phosphate + D-Fructose 6-phosphate (R08575, EC 2.2.1.2). Catalysed by transaldolase: CTJTET1_01615.
* D-Fructose 6-phosphate <=> D-Fructose 1,6-bisphosphate. Diphosphate + D-Fructose 6-phosphate <=> Orthophosphate + D-Fructose 1,6-bisphosphate (R00764, EC 2.7.1.90). Catalysed by diphosphate-dependent phosphofructokinase: CTJTET1_01080.
* 2-Oxoadipate <=> Glutaryl-CoA. 2-Oxoadipate + CoA + NAD+ <=> Glutaryl-CoA + CO2 + NADH + H+ (R01933, EC 1.2.1.-). Catalysed by dihydrolipoyl dehydrogenase: CTJTET1_02960; 2-oxoglutarate dehydrogenase E2 component (dihydrolipoamide succinyltransferase): CTJTET1_00295, CTJTET1_02090.
* Indole <=> L-Tryptophan. L-Serine + Indole <=> L-Tryptophan + H2O (R00674, EC 4.2.1.20). Catalysed by tryptophan synthase alpha chain: CTJTET1_00895; tryptophan synthase beta chain: CTJTET1_00890.
* L-Arginine <=> Agmatine. L-Arginine <=> Agmatine + CO2 (R00566, EC 4.1.1.19). Catalysed by arginine decarboxylase: CTJTET1_01950.
* (S)-Malate <=> Fumarate. (S)-Malate <=> Fumarate + H2O (R01082, EC 4.2.1.2). Catalysed by fumarate hydratase, class II: fumC (CTJTET1_04745).
* alpha-D-Glucose 6-phosphate <=> beta-D-Glucose 6-phosphate (R02739, EC 5.3.1.9). Catalysed by glucose-6-phosphate isomerase: pgi (CTJTET1_01975).
* beta-D-Glucose 6-phosphate <=> D-Glucono-1,5-lactone 6-phosphate. beta-D-Glucose 6-phosphate + NADP+ <=> D-Glucono-1,5-lactone 6-phosphate + NADPH + H+ (R02736, EC 1.1.1.363, 1.1.1.49). Catalysed by glucose-6-phosphate 1-dehydrogenase: CTJTET1_00970.
* D-Glucono-1,5-lactone 6-phosphate <=> 6-Phospho-D-gluconate. D-Glucono-1,5-lactone 6-phosphate + H2O <=> 6-Phospho-D-gluconate (R02035, EC 3.1.1.31). Catalysed by 6-phosphogluconolactonase: CTJTET1_00975.
* 6-Phospho-D-gluconate <=> D-Ribulose 5-phosphate. 6-Phospho-D-gluconate + NADP+ <=> D-Ribulose 5-phosphate + CO2 + NADPH + H+ (R01528, EC 1.1.1.44). Catalysed by 6-phosphogluconate dehydrogenase: CTJTET1_00335.
* 6-Phospho-D-gluconate <=> D-Ribulose 5-phosphate. 6-Phospho-D-gluconate + NAD+ <=> D-Ribulose 5-phosphate + CO2 + NADH + H+ (R10221, EC 1.1.1.343). Catalysed by 6-phosphogluconate dehydrogenase: CTJTET1_00335.
* beta-D-Glucose 6-phosphate <=> D-Glucono-1,5-lactone 6-phosphate. beta-D-Glucose 6-phosphate + NAD+ <=> D-Glucono-1,5-lactone 6-phosphate + NADH + H+ (R10907, EC 1.1.1.363). Catalysed by glucose-6-phosphate 1-dehydrogenase: CTJTET1_00970.
* alpha-D-Glucose 6-phosphate <=> beta-D-Fructose 6-phosphate (R02740, EC 5.3.1.9). Catalysed by glucose-6-phosphate isomerase: pgi.
* alpha-D-Glucose 6-phosphate <=> D-Fructose 6-phosphate (R13199, EC 5.3.1.9). Catalysed by glucose-6-phosphate isomerase: pgi.
* D-Glucose 6-phosphate <=> D-Fructose 6-phosphate (R00771, EC 5.3.1.9). Catalysed by glucose-6-phosphate isomerase: pgi.
* Starch <=> D-Glucose 1-phosphate. Starch + Orthophosphate <=> Amylose + D-Glucose 1-phosphate (R02111, EC 2.4.1.1). Catalysed by glycogen phosphorylase: CTJTET1_01290; 4-alpha-glucanotransferase: CTJTET1_00455.
* Succinate <=> Succinyl-CoA. ATP + Succinate + CoA <=> ADP + Orthophosphate + Succinyl-CoA (R00405, EC 6.2.1.5). Catalysed by succinyl-CoA synthetase alpha subunit: CTJTET1_04565; succinyl-CoA synthetase beta subunit: sucC (CTJTET1_04560).
* Succinate <=> Fumarate. Quinone + Succinate <=> Hydroquinone + Fumarate (R02164, EC 1.3.5.1). Catalysed by succinate dehydrogenase flavoprotein subunit: sdhA (CTJTET1_03145); succinate dehydrogenase iron-sulfur subunit: sdhB (CTJTET1_03140); succinate dehydrogenase cytochrome b subunit: CTJTET1_03150.
* Fe-coproporphyrin III <=> Coproporphyrin III. Fe-coproporphyrin III + 2 H+ <=> Coproporphyrin III + Fe2+ (R11329, EC 4.99.1.9). Catalysed by protoporphyrin/coproporphyrin ferrochelatase: hemH.
* Aminofructose 6-phosphate <=> Iminoerythrose 4-phosphate. Aminofructose 6-phosphate + D-Ribose 5-phosphate <=> Iminoerythrose 4-phosphate + Sedoheptulose 7-phosphate (R06590, EC 2.2.1.1). Catalysed by transketolase: CTJTET1_04170.
* AMP <=> ADP. ATP + AMP <=> 2 ADP (R00127, EC 2.7.4.3). Catalysed by adenylate kinase: adk (CTJTET1_00670).
* Xanthosine 5'-phosphate <=> Xanthosine. Xanthosine 5'-phosphate + H2O <=> Xanthosine + Orthophosphate (R02719, EC 3.1.3.5). Catalysed by 5'/3'-nucleotidase: surE (CTJTET1_01135).
* L-Leucine <=> 4-Methyl-2-oxopentanoate. L-Leucine + H2O + NAD+ <=> 4-Methyl-2-oxopentanoate + Ammonia + NADH + H+ (R01088, EC 1.4.1.9). Catalysed by leucine dehydrogenase: CTJTET1_04290.
* Apo-[acyl-carrier protein] <=> Acyl-carrier protein. CoA + Apo-[acyl-carrier protein] <=> Adenosine 3',5'-bisphosphate + Acyl-carrier protein (R01625, EC 2.7.8.7). Catalysed by holo-[acyl-carrier protein] synthase: acpS (CTJTET1_00520).
* 2-Octaprenyl-6-methoxy-1,4-benzoquinone <=> 2-Octaprenyl-3-methyl-6-methoxy-1,4-benzoquinone. 2-Octaprenyl-6-methoxy-1,4-benzoquinone + S-Adenosyl-L-methionine <=> 2-Octaprenyl-3-methyl-6-methoxy-1,4-benzoquinone + S-Adenosyl-L-homocysteine (R04990). Catalysed by demethylmenaquinone methyltransferase / 2-methoxy-6-polyprenyl-1,4-benzoquinol methylase: ubiE.
* (S)-3-Methyl-2-oxopentanoic acid + Enzyme N6-(lipoyl)lysine <=> [Dihydrolipoyllysine-residue (2-methylpropanoyl)transferase] S-(2-methylbutanoyl)dihydrolipoyllysine + CO2 (R04225, EC 1.2.4.4). Catalysed by 2-oxoisovalerate dehydrogenase E1 component: CTJTET1_01770.
* Enzyme N6-(dihydrolipoyl)lysine + NAD+ <=> Enzyme N6-(lipoyl)lysine + NADH + H+ (R07618, EC 1.8.1.4). Catalysed by dihydrolipoyl dehydrogenase: CTJTET1_02960.

Other genes on the map:
* CTJTET1_04495: putative glycerol-3-phosphate acyltransferase PlsX [K03621; EC 2.3.1.274]

This pathway is Biosynthesis of secondary metabolites - Chlamydia trachomatis J/6276tet1.
KEGG pathway ctjt01110
Class: Pathway map

Modules complete in this genome:
* Shikimate pathway, phosphoenolpyruvate + erythrose-4P => chorismate (M00022)
* Heme biosynthesis, plants and bacteria, glutamate => heme (M00121)

Related pathways:
* Glycolysis / Gluconeogenesis; Citrate cycle (TCA cycle); Pentose phosphate pathway; Ubiquinone and other terpenoid-quinone biosynthesis; Purine metabolism; Alanine, aspartate and glutamate metabolism; Glycine, serine and threonine metabolism; Monobactam biosynthesis; Cysteine and methionine metabolism; Valine, leucine and isoleucine degradation; Valine, leucine and isoleucine biosynthesis; Lysine biosynthesis; Phenylalanine, tyrosine and tryptophan biosynthesis; Starch and sucrose metabolism; Glycerophospholipid metabolism; Glyoxylate and dicarboxylate metabolism; Riboflavin metabolism; Pantothenate and CoA biosynthesis; Porphyrin metabolism; Terpenoid backbone biosynthesis
